Glyoxylate and dicarboxylate metabolism in Acinetobacter baumannii AA 014
Subsystem of AGORA2 Acinetobacter baumannii AA 014, a genome-scale metabolic model of Acinetobacter baumannii AA 014, version 2.01. It holds 11 reactions and 15 genes.

- Formamide + H2O -> Formate + Ammonium in the cytosol. formamidase (EC 3.5.1.49), no gene assigned.
- Formate + NAD+ -> CO2 + NADH in the cytosol. Formate Dehydrogenase (EC 1.2.1.2), encoded by ACINAA014_RS14735 or ACINAA014_RS14730.
- Oxidized ferredoxin + 2 L-glutamate <-> 2-Oxoglutarate + Reduced ferredoxin + L-glutamine in the cytosol. glu-L[c]:ferredoxin oxidoreductase (transaminating) (EC 1.4.7.1), encoded by 903937.3.3008_5.peg.
- CoA + H+ + L-malate <-> Acetyl-CoA + glyoxylate + H2O in the cytosol. Glyoxylate synthase, reversible (EC 2.3.3.9), encoded by 903937.3.1146_45.peg.
- glyoxylate + H2O + NAD+ -> 2 H+ + NADH + oxalate(2-) in the cytosol. Glyoxylate Oxidase, encoded by ACINAA014_RS05120 or ACINAA014_RS16945 or ACINAA014_RS21295 or ACINAA014_RS19585 or ACINAA014_RS06710 or ACINAA014_RS16045.
- glyoxylate + H+ + NADH -> glycolate + NAD+ in the cytosol. Glycolate dehydrogenase (NAD) (EC 1.1.1.26), encoded by ACINAA014_RS20370 and ACINAA014_RS20370.
- glyoxylate + H+ + NADPH -> glycolate + NADP+ in the cytosol. Glycolate Dehydrogenase (NADP) (EC 1.1.1.79), encoded by ACINAA014_RS20370 and ACINAA014_RS20370.
- 3-hydroxypyruvate <-> 2-Hydroxy-3-oxopropanoate in the cytosol. hydroxypyruvate isomerase (EC 5.3.1.22), encoded by ACINAA014_RS05615.
- 2-Hydroxy-3-oxopropanoate + H+ + NADH -> D-glycerate + NAD+ in the cytosol. tartronate semialdehyde reductase irreversible, encoded by ACINAA014_RS13970.
- 2-Hydroxy-3-oxopropanoate + H+ + NADPH <-> D-glycerate + NADP+ in the cytosol. tartronate semialdehyde reductase, NADP (EC 1.1.1.60), encoded by ACINAA014_RS13970.
- 2-phosphonatoglycolate(3-) + H2O -> glycolate + phosphate in the cytosol. Phosphoglycolate Phosphatase (EC 3.1.3.18), encoded by ACINAA014_RS08105 or ACINAA014_RS08740.

Genes: ACINAA014_RS14735, ACINAA014_RS14730, 903937.3.3008_5.peg, ACINAA014_RS05120, ACINAA014_RS16945, ACINAA014_RS21295, ACINAA014_RS19585, ACINAA014_RS06710, ACINAA014_RS16045, 903937.3.1146_45.peg, ACINAA014_RS20370, ACINAA014_RS05615, ACINAA014_RS08105, ACINAA014_RS08740, ACINAA014_RS13970